# Biosynthesis of secondary metabolites - Dialister sp. UW_FK_DIAL1_1
KEGG pathway diu01110
Organism: Dialister sp. UW_FK_DIAL1_1 (Prokaryotes > Bacteria > other Bacillota > Dialister)
Projected from a reference pathway through KEGG orthologs, so not all of it need apply to this organism.
Only part of this genome's gene assignments is listed here.
Class: Pathway map

Lysine biosynthesis, DAP aminotransferase pathway, aspartate => lysine (module M00527, complete in this genome)
Step 1: L-Aspartate <=> 4-Phospho-L-aspartate. Reaction R00480.
Step 2: 4-Phospho-L-aspartate <=> L-Aspartate 4-semialdehyde. L-Aspartate 4-semialdehyde + Orthophosphate + NADP+ <=> 4-Phospho-L-aspartate + NADPH + H+ (R02291, EC 1.2.1.11). Catalysed by aspartate-semialdehyde dehydrogenase: asd (ACFWUL_05615).
Step 3: L-Aspartate 4-semialdehyde <=> (2S,4S)-4-Hydroxy-2,3,4,5-tetrahydrodipicolinate. L-Aspartate 4-semialdehyde + Pyruvate <=> (2S,4S)-4-Hydroxy-2,3,4,5-tetrahydrodipicolinate + H2O (R10147, EC 4.3.3.7). Catalysed by 4-hydroxy-tetrahydrodipicolinate synthase: dapA (ACFWUL_05610).
Step 4: (2S,4S)-4-Hydroxy-2,3,4,5-tetrahydrodipicolinate <=> 2,3,4,5-Tetrahydrodipicolinate. 2,3,4,5-Tetrahydrodipicolinate + NAD+ + H2O <=> (2S,4S)-4-Hydroxy-2,3,4,5-tetrahydrodipicolinate + NADH + H+ (R04198, EC 1.17.1.8). Catalysed by 4-hydroxy-tetrahydrodipicolinate reductase: dapB (ACFWUL_05620). Alternatively: 2,3,4,5-Tetrahydrodipicolinate + NADP+ + H2O <=> (2S,4S)-4-Hydroxy-2,3,4,5-tetrahydrodipicolinate + NADPH + H+ (R04199, EC 1.17.1.8). Catalysed by 4-hydroxy-tetrahydrodipicolinate reductase: dapB.
Step 5: 2,3,4,5-Tetrahydrodipicolinate <=> LL-2,6-Diaminoheptanedioate. Reaction R07613.
Step 6: LL-2,6-Diaminoheptanedioate <=> meso-2,6-Diaminoheptanedioate (R02735, EC 5.1.1.7). Catalysed by diaminopimelate epimerase: ACFWUL_05560.
Step 7: meso-2,6-Diaminoheptanedioate <=> L-Lysine. meso-2,6-Diaminoheptanedioate <=> L-Lysine + CO2 (R00451, EC 4.1.1.20). Catalysed by diaminopimelate decarboxylase: lysA (ACFWUL_06870).

Riboflavin biosynthesis, plants and bacteria, GTP => riboflavin/FMN/FAD (module M00125, partly present)
Step 1: GTP <=> 2,5-Diamino-6-(5-phospho-D-ribosylamino)pyrimidin-4(3H)-one. GTP + 4 H2O <=> Formate + 2,5-Diamino-6-(5-phospho-D-ribosylamino)pyrimidin-4(3H)-one + 2 Orthophosphate (R00425, EC 3.5.4.25). Catalysed by 3,4-dihydroxy 2-butanone 4-phosphate synthase / GTP cyclohydrolase II: ACFWUL_07330.
Step 2: 2,5-Diamino-6-(5-phospho-D-ribosylamino)pyrimidin-4(3H)-one <=> 5-Amino-6-(5'-phosphoribosylamino)uracil. 2,5-Diamino-6-(5-phospho-D-ribosylamino)pyrimidin-4(3H)-one + H2O <=> 5-Amino-6-(5'-phosphoribosylamino)uracil + Ammonia (R03459, EC 3.5.4.26). Catalysed by diaminohydroxyphosphoribosylaminopyrimidine deaminase / 5-amino-6-(5-phosphoribosylamino)uracil reductase: ribD (ACFWUL_07340).
Step 3: 5-Amino-6-(5'-phosphoribosylamino)uracil <=> 5-Amino-6-(5'-phospho-D-ribitylamino)uracil. 5-Amino-6-(5'-phospho-D-ribitylamino)uracil + NADP+ <=> 5-Amino-6-(5'-phosphoribosylamino)uracil + NADPH + H+ (R03458, EC 1.1.1.193). Catalysed by diaminohydroxyphosphoribosylaminopyrimidine deaminase / 5-amino-6-(5-phosphoribosylamino)uracil reductase: ribD.
Step 4: 5-Amino-6-(5'-phospho-D-ribitylamino)uracil <=> 5-Amino-6-(1-D-ribitylamino)uracil. Reaction R07280.
Step 5: New starting compound: D-Ribulose 5-phosphate <=> L-3,4-Dihydroxybutan-2-one 4-phosphate. D-Ribulose 5-phosphate <=> L-3,4-Dihydroxybutan-2-one 4-phosphate + Formate (R07281, EC 4.1.99.12). Catalysed by 3,4-dihydroxy 2-butanone 4-phosphate synthase / GTP cyclohydrolase II: ACFWUL_07330.
Step 6: 5-Amino-6-(1-D-ribitylamino)uracil + L-3,4-Dihydroxybutan-2-one 4-phosphate <=> 6,7-Dimethyl-8-(D-ribityl)lumazine. 5-Amino-6-(1-D-ribitylamino)uracil + L-3,4-Dihydroxybutan-2-one 4-phosphate <=> 6,7-Dimethyl-8-(D-ribityl)lumazine + 2 H2O + Orthophosphate (R04457, EC 2.5.1.78). Catalysed by 6,7-dimethyl-8-ribityllumazine synthase: ribE (ACFWUL_07325).
Step 7: 6,7-Dimethyl-8-(D-ribityl)lumazine <=> Riboflavin. 2 6,7-Dimethyl-8-(D-ribityl)lumazine <=> Riboflavin + 5-Amino-6-(1-D-ribitylamino)uracil (R00066, EC 2.5.1.9). Catalysed by riboflavin synthase: ribE (ACFWUL_07335).
Step 8: Riboflavin <=> FMN. Reaction R00549.
Step 9: FMN <=> FAD. Reaction R00161.

Histidine biosynthesis, PRPP => histidine (module M00026, partly present)
Step 1: 5-Phospho-alpha-D-ribose 1-diphosphate <=> 1-(5-Phospho-D-ribosyl)-ATP. 1-(5-Phospho-D-ribosyl)-ATP + Diphosphate <=> ATP + 5-Phospho-alpha-D-ribose 1-diphosphate (R01071, EC 2.4.2.17). Catalysed by ATP phosphoribosyltransferase: hisG (ACFWUL_03395).
Step 2: 1-(5-Phospho-D-ribosyl)-ATP <=> Phosphoribosyl-AMP. Reaction R04035.
Step 3: Phosphoribosyl-AMP <=> 5-(5-Phospho-D-ribosylaminoformimino)-1-(5-phosphoribosyl)-imidazole-4-carboxamide. Reaction R04037.
Step 4: 5-(5-Phospho-D-ribosylaminoformimino)-1-(5-phosphoribosyl)-imidazole-4-carboxamide <=> N-(5'-Phospho-D-1'-ribulosylformimino)-5-amino-1-(5''-phospho-D-ribosyl)-4-imidazolecarboxamide. Reaction R04640.
Step 5: N-(5'-Phospho-D-1'-ribulosylformimino)-5-amino-1-(5''-phospho-D-ribosyl)-4-imidazolecarboxamide <=> D-erythro-1-(Imidazol-4-yl)glycerol 3-phosphate. N-(5'-Phospho-D-1'-ribulosylformimino)-5-amino-1-(5''-phospho-D-ribosyl)-4-imidazolecarboxamide + L-Glutamine <=> D-erythro-1-(Imidazol-4-yl)glycerol 3-phosphate + 1-(5'-Phosphoribosyl)-5-amino-4-imidazolecarboxamide + L-Glutamate (R04558, EC 4.3.2.10). Catalysed by imidazole glycerol-phosphate synthase subunit HisF: hisF (ACFWUL_03425); imidazole glycerol-phosphate synthase subunit HisH: hisH (ACFWUL_03415).
Step 6: D-erythro-1-(Imidazol-4-yl)glycerol 3-phosphate <=> 3-(Imidazol-4-yl)-2-oxopropyl phosphate. Reaction R03457.
Step 7: 3-(Imidazol-4-yl)-2-oxopropyl phosphate <=> L-Histidinol phosphate. L-Histidinol phosphate + 2-Oxoglutarate <=> 3-(Imidazol-4-yl)-2-oxopropyl phosphate + L-Glutamate (R03243, EC 2.6.1.9). Catalysed by histidinol-phosphate aminotransferase: ACFWUL_03405.
Step 8: L-Histidinol phosphate <=> L-Histidinol. Reaction R03013.
Step 9: L-Histidinol <=> L-Histidinal. L-Histidinol + NAD+ <=> L-Histidinal + NADH + H+ (R03012, EC 1.1.1.23). Catalysed by histidinol dehydrogenase: hisD (ACFWUL_03400).
Step 10: L-Histidinal <=> L-Histidine. L-Histidinal + H2O + NAD+ <=> L-Histidine + NADH + H+ (R01163, EC 1.1.1.23). Catalysed by histidinol dehydrogenase: hisD.

C10-C20 isoprenoid biosynthesis, bacteria (module M00364, partly present)
Step 1: Dimethylallyl diphosphate + Isopentenyl diphosphate <=> Geranyl diphosphate. Dimethylallyl diphosphate + Isopentenyl diphosphate <=> Diphosphate + Geranyl diphosphate (R01658, EC 2.5.1.1). Catalysed by geranylgeranyl diphosphate synthase, type II: ACFWUL_06205.
Step 2: Geranyl diphosphate + Isopentenyl diphosphate <=> trans,trans-Farnesyl diphosphate. Geranyl diphosphate + Isopentenyl diphosphate <=> Diphosphate + trans,trans-Farnesyl diphosphate (R02003, EC 2.5.1.10). Catalysed by geranylgeranyl diphosphate synthase, type II: ACFWUL_06205.
Step 3: trans,trans-Farnesyl diphosphate + Isopentenyl diphosphate <=> Geranylgeranyl diphosphate. trans,trans-Farnesyl diphosphate + Isopentenyl diphosphate <=> Diphosphate + Geranylgeranyl diphosphate (R02061, EC 2.5.1.29). Catalysed by geranylgeranyl diphosphate synthase, type II: ACFWUL_06205.

Threonine biosynthesis, aspartate => homoserine => threonine (module M00018, partly present)
Step 1: L-Aspartate <=> 4-Phospho-L-aspartate. Reaction R00480.
Step 2: 4-Phospho-L-aspartate <=> L-Aspartate 4-semialdehyde. Reaction R02291 (asd), as in step 2 of module M00527.
Step 3: L-Aspartate 4-semialdehyde <=> L-Homoserine. Reaction R01773 or R01775.
Step 4: L-Homoserine <=> O-Phospho-L-homoserine. ATP + L-Homoserine <=> ADP + O-Phospho-L-homoserine (R01771, EC 2.7.1.39). Catalysed by homoserine kinase: thrB (ACFWUL_05655).
Step 5: O-Phospho-L-homoserine <=> L-Threonine. O-Phospho-L-homoserine + H2O <=> L-Threonine + Orthophosphate (R01466, EC 4.2.3.1). Catalysed by threonine synthase: ACFWUL_07400.

Ornithine-ammonia cycle (module M00978, partly present)
Step 1: Ammonia <=> L-Glutamine. Reaction R00253.
Step 2: L-Glutamine <=> Carbamoyl phosphate. 2 ATP + L-Glutamine + HCO3- + H2O <=> 2 ADP + Orthophosphate + L-Glutamate + Carbamoyl phosphate (R00575, EC 6.3.5.5). Catalysed by carbamoyl-phosphate synthase large subunit: carB (ACFWUL_03375); carbamoyl-phosphate synthase small subunit: carA (ACFWUL_03370).
Step 3: Carbamoyl phosphate <=> L-Citrulline. Carbamoyl phosphate + L-Ornithine <=> Orthophosphate + L-Citrulline (R01398, EC 2.1.3.3). Catalysed by ornithine carbamoyltransferase: argF (ACFWUL_09165).
Step 4: L-Citrulline <=> N-(L-Arginino)succinate. ATP + L-Citrulline + L-Aspartate <=> AMP + Diphosphate + N-(L-Arginino)succinate (R01954, EC 6.3.4.5). Catalysed by argininosuccinate synthase: argG (ACFWUL_01865).
Step 5: N-(L-Arginino)succinate <=> L-Arginine. Reaction R01086.
Step 6: L-Arginine <=> CO2 + Ammonia. Reaction R13308.

Further reactions
* L-Glutamyl-tRNA(Glu) <=> (S)-4-Amino-5-oxopentanoate. L-Glutamyl-tRNA(Glu) + NADPH + H+ <=> (S)-4-Amino-5-oxopentanoate + tRNA(Glu) + NADP+ (R04109, EC 1.2.1.70). Catalysed by glutamyl-tRNA reductase: hemA (ACFWUL_06325).
* 5-Aminolevulinate <=> Porphobilinogen. 2 5-Aminolevulinate <=> Porphobilinogen + 2 H2O (R00036, EC 4.2.1.24). Catalysed by porphobilinogen synthase: ACFWUL_06310.
* 2-Phosphoglycolate <=> Glycolate. 2-Phosphoglycolate + H2O <=> Glycolate + Orthophosphate (R01334, EC 3.1.3.18). Catalysed by phosphoglycolate phosphatase: ACFWUL_01100, ACFWUL_11015.
* 2-C-Methyl-D-erythritol 2,4-cyclodiphosphate <=> 1-Hydroxy-2-methyl-2-butenyl 4-diphosphate. 2-C-Methyl-D-erythritol 2,4-cyclodiphosphate + 2 Reduced ferredoxin <=> 1-Hydroxy-2-methyl-2-butenyl 4-diphosphate + H2O + 2 Oxidized ferredoxin (R08689, EC 1.17.7.1). Catalysed by (E)-4-hydroxy-3-methylbut-2-enyl-diphosphate synthase: ispG (ACFWUL_06610).
* 2-C-Methyl-D-erythritol 2,4-cyclodiphosphate <=> 1-Hydroxy-2-methyl-2-butenyl 4-diphosphate. 1-Hydroxy-2-methyl-2-butenyl 4-diphosphate + H2O + Oxidized flavodoxin <=> 2-C-Methyl-D-erythritol 2,4-cyclodiphosphate + Reduced flavodoxin (R10859, EC 1.17.7.3). Catalysed by (E)-4-hydroxy-3-methylbut-2-enyl-diphosphate synthase: ispG.
* Anthraniloyl-CoA <=> 2-Methylquinolin-4-ol. Anthraniloyl-CoA + 2 Malonyl-CoA <=> 2-Methylquinolin-4-ol + 3 CO2 + 3 CoA (R12049, EC 2.3.1.-). Catalysed by acyl carrier protein: acpP (ACFWUL_03935).
* L-Methionine <=> S-Adenosyl-L-methionine. Orthophosphate + Diphosphate + S-Adenosyl-L-methionine <=> ATP + L-Methionine + H2O (R00177, EC 2.5.1.6). Catalysed by S-adenosylmethionine synthetase: metK (ACFWUL_05515).
* Phosphoenolpyruvate + D-Erythrose 4-phosphate <=> 2-Dehydro-3-deoxy-D-arabino-heptonate 7-phosphate. Phosphoenolpyruvate + D-Erythrose 4-phosphate + H2O <=> 2-Dehydro-3-deoxy-D-arabino-heptonate 7-phosphate + Orthophosphate (R01826, EC 2.5.1.54). Catalysed by 3-deoxy-7-phosphoheptulonate synthase: ACFWUL_07575; 3-deoxy-7-phosphoheptulonate synthase: aroF (ACFWUL_11935).
* Chorismate <=> Anthranilate. Chorismate + Ammonia <=> Anthranilate + Pyruvate + H2O (R00985, EC 4.1.3.27). Catalysed by anthranilate synthase component I: ACFWUL_03165.
* Chorismate <=> Anthranilate. Chorismate + L-Glutamine <=> Anthranilate + Pyruvate + L-Glutamate (R00986, EC 4.1.3.27). Catalysed by anthranilate synthase component I: ACFWUL_03165.
* L-Aspartate <=> beta-Alanine. L-Aspartate <=> beta-Alanine + CO2 (R00489, EC 4.1.1.11). Catalysed by aspartate 1-decarboxylase: panD (ACFWUL_09015).
* (R)-Pantoate + beta-Alanine <=> Pantothenate. ATP + (R)-Pantoate + beta-Alanine <=> AMP + Diphosphate + Pantothenate (R02473, EC 6.3.2.1). Catalysed by pantoate--beta-alanine ligase: panC (ACFWUL_09010).
* Chorismate <=> Prephenate (R01715, EC 5.4.99.5). Catalysed by chorismate mutase / prephenate dehydratase: pheA (ACFWUL_11960).
* Prephenate <=> Phenylpyruvate. Prephenate <=> Phenylpyruvate + H2O + CO2 (R01373, EC 4.2.1.51). Catalysed by chorismate mutase / prephenate dehydratase: pheA.
* Phenylpyruvate <=> L-Phenylalanine. L-Phenylalanine + 2-Oxoglutarate <=> Phenylpyruvate + L-Glutamate (R00694, EC 2.6.1.1, 2.6.1.9). Catalysed by aspartate aminotransferase: ACFWUL_08940; histidinol-phosphate aminotransferase: ACFWUL_03405.
* L-Arogenate <=> L-Phenylalanine. L-Arogenate <=> L-Phenylalanine + H2O + CO2 (R00691, EC 4.2.1.51). Catalysed by chorismate mutase / prephenate dehydratase: pheA.
* Acetaldehyde <=> Acetate. Acetaldehyde + NAD+ + H2O <=> Acetate + NADH + H+ (R00710, EC 1.2.1.3). Catalysed by aldehyde dehydrogenase (NAD+): adhE (ACFWUL_00725), ACFWUL_02400.
* L-Aspartate <=> Oxaloacetate. L-Aspartate + 2-Oxoglutarate <=> Oxaloacetate + L-Glutamate (R00355, EC 2.6.1.1). Catalysed by aspartate aminotransferase: ACFWUL_08940.
* Pyruvate <=> Acetyl-CoA. 2 Reduced ferredoxin + Acetyl-CoA + CO2 + 2 H+ <=> 2 Oxidized ferredoxin + Pyruvate + CoA (R01196, EC 1.2.7.1). Catalysed by pyruvate-ferredoxin/flavodoxin oxidoreductase: nifJ (ACFWUL_08635).
* L-Tyrosine <=> 3-(4-Hydroxyphenyl)pyruvate. L-Tyrosine + 2-Oxoglutarate <=> 3-(4-Hydroxyphenyl)pyruvate + L-Glutamate (R00734, EC 2.6.1.1, 2.6.1.9). Catalysed by aspartate aminotransferase: ACFWUL_08940; histidinol-phosphate aminotransferase: ACFWUL_03405.
* N-Acetyl-L-glutamate <=> N-Acetyl-L-glutamate 5-phosphate. ATP + N-Acetyl-L-glutamate <=> ADP + N-Acetyl-L-glutamate 5-phosphate (R02649, EC 2.7.2.8). Catalysed by acetylglutamate kinase: ACFWUL_09175.
* Protoporphyrin <=> Magnesium protoporphyrin. ATP + Protoporphyrin + Magnesium cation + H2O <=> ADP + Orthophosphate + Magnesium protoporphyrin + 2 H+ (R03877, EC 6.6.1.1). Catalysed by magnesium chelatase subunit I: bchI (ACFWUL_04205).
* 3-Phospho-D-glycerate <=> 3-Phospho-D-glyceroyl phosphate. ATP + 3-Phospho-D-glycerate <=> ADP + 3-Phospho-D-glyceroyl phosphate (R01512, EC 2.7.2.3). Catalysed by phosphoglycerate kinase: pgk (ACFWUL_04645).
* 3-Phospho-D-glycerate <=> 3-Phosphonooxypyruvate. 3-Phospho-D-glycerate + NAD+ <=> 3-Phosphonooxypyruvate + NADH + H+ (R01513, EC 1.1.1.95). Catalysed by D-3-phosphoglycerate dehydrogenase / 2-oxoglutarate reductase: serA (ACFWUL_07975).
* L-Serine <=> O-Phospho-L-serine. O-Phospho-L-serine + H2O <=> L-Serine + Orthophosphate (R00582, EC 3.1.3.3). Catalysed by phosphoserine phosphatase: ACFWUL_05190.
* O-Phospho-L-serine <=> 3-Phosphonooxypyruvate. O-Phospho-L-serine + 2-Oxoglutarate <=> 3-Phosphonooxypyruvate + L-Glutamate (R04173, EC 2.6.1.52). Catalysed by phosphoserine aminotransferase: serC (ACFWUL_07970).
* D-Glycerate <=> 2-Phospho-D-glycerate. D-Glycerate + ATP <=> 2-Phospho-D-glycerate + ADP (R08572, EC 2.7.1.165). Catalysed by glycerate 2-kinase: ACFWUL_10345.
* 2-Phospho-D-glycerate <=> Phosphoenolpyruvate. 2-Phospho-D-glycerate <=> Phosphoenolpyruvate + H2O (R00658, EC 4.2.1.11). Catalysed by enolase 1/2/3: eno (ACFWUL_04655).
* Ammonia <=> L-Glutamine. L-Glutamine + H2O <=> L-Glutamate + Ammonia (R00256, EC 6.3.5.5). Catalysed by carbamoyl-phosphate synthase large subunit: carB; carbamoyl-phosphate synthase small subunit: carA.
* Links D-Glyceraldehyde and D-Glycerate. D-Glyceraldehyde + NAD+ + H2O <=> D-Glycerate + NADH + H+ (R01752, EC 1.2.1.3). Catalysed by aldehyde dehydrogenase (NAD+): adhE, ACFWUL_02400.
* Phosphatidate <=> 1-Acyl-sn-glycerol 3-phosphate. Phosphatidate + CoA <=> 1-Acyl-sn-glycerol 3-phosphate + Acyl-CoA (R02241, EC 2.3.1.51). Catalysed by 1-acyl-sn-glycerol-3-phosphate acyltransferase: ACFWUL_03200.
* ADP <=> ATP. ATP + NDP <=> ADP + Nucleoside triphosphate (R00331, EC 2.7.4.6). Catalysed by nucleoside-diphosphate kinase: ndk (ACFWUL_06175).
* sn-Glycerol 3-phosphate <=> Glycerone phosphate. sn-Glycerol 3-phosphate + NAD+ <=> Glycerone phosphate + NADH + H+ (R00842, EC 1.1.1.94). Catalysed by glycerol-3-phosphate dehydrogenase (NAD(P)+): gpsA (ACFWUL_03220).
* sn-Glycerol 3-phosphate <=> Glycerone phosphate. sn-Glycerol 3-phosphate + NADP+ <=> Glycerone phosphate + NADPH + H+ (R00844, EC 1.1.1.94). Catalysed by glycerol-3-phosphate dehydrogenase (NAD(P)+): gpsA.
* D-Fructose 1,6-bisphosphate <=> Glycerone phosphate + D-Glyceraldehyde 3-phosphate (R01068, EC 4.1.2.13). Catalysed by fructose-bisphosphate aldolase, class II: fba (ACFWUL_04305).
* D-Glyceraldehyde 3-phosphate <=> 3-Phospho-D-glyceroyl phosphate. D-Glyceraldehyde 3-phosphate + Orthophosphate + NAD+ <=> 3-Phospho-D-glyceroyl phosphate + NADH + H+ (R01061, EC 1.2.1.12). Catalysed by glyceraldehyde 3-phosphate dehydrogenase (phosphorylating): gap (ACFWUL_04640).
* D-Ribose 5-phosphate <=> 5-Phospho-alpha-D-ribose 1-diphosphate. ATP + D-Ribose 5-phosphate <=> AMP + 5-Phospho-alpha-D-ribose 1-diphosphate (R01049, EC 2.7.6.1). Catalysed by ribose-phosphate pyrophosphokinase: prs (ACFWUL_07355).
* D-Ribose 5-phosphate <=> D-Ribulose 5-phosphate (R01056, EC 5.3.1.6). Catalysed by ribose 5-phosphate isomerase B: rpiB (ACFWUL_06800).
* D-Glyceraldehyde 3-phosphate + Sedoheptulose 7-phosphate <=> D-Erythrose 4-phosphate + D-Fructose 6-phosphate. Sedoheptulose 7-phosphate + D-Glyceraldehyde 3-phosphate <=> D-Erythrose 4-phosphate + D-Fructose 6-phosphate (R08575, EC 2.2.1.2). Catalysed by transaldolase: fsa (ACFWUL_09270).
* D-Fructose 6-phosphate <=> D-Fructose 1,6-bisphosphate. D-Fructose 1,6-bisphosphate + H2O <=> D-Fructose 6-phosphate + Orthophosphate (R00762, EC 3.1.3.11). Catalysed by fructose-1,6-bisphosphatase II: glpX (ACFWUL_06365).
* L-Homoserine <=> O-Succinyl-L-homoserine. Succinyl-CoA + L-Homoserine <=> CoA + O-Succinyl-L-homoserine (R01777, EC 2.3.1.46). Catalysed by homoserine O-succinyltransferase/O-acetyltransferase: metA (ACFWUL_00185).
* Succinate <=> Succinyl-CoA. ATP + Succinate + CoA <=> ADP + Orthophosphate + Succinyl-CoA (R00405, EC 6.2.1.5). Catalysed by succinyl-CoA synthetase alpha subunit: sucD (ACFWUL_01890).
* Succinate <=> Succinyl-CoA. Succinyl-CoA + Acetate <=> Acetyl-CoA + Succinate (R10343, EC 2.8.3.18). Catalysed by succinyl-CoA:acetate CoA-transferase: aCH1 (ACFWUL_01515).
* IMP <=> 1-(5'-Phosphoribosyl)-5-formamido-4-imidazolecarboxamide. IMP + H2O <=> 1-(5'-Phosphoribosyl)-5-formamido-4-imidazolecarboxamide (R01127, EC 3.5.4.10). Catalysed by phosphoribosylaminoimidazolecarboxamide formyltransferase / IMP cyclohydrolase: purH (ACFWUL_08180).
* IMP <=> Xanthosine 5'-phosphate. IMP + NAD+ + H2O <=> Xanthosine 5'-phosphate + NADH + H+ (R01130, EC 1.1.1.205). Catalysed by IMP dehydrogenase: ytoI (ACFWUL_09200).
* Xanthosine 5'-phosphate <=> Xanthine. Xanthosine 5'-phosphate + Diphosphate <=> Xanthine + 5-Phospho-alpha-D-ribose 1-diphosphate (R02142, EC 2.4.2.8). Catalysed by hypoxanthine phosphoribosyltransferase: hpt (ACFWUL_08065).
* Xanthosine 5'-phosphate <=> Xanthosine. Xanthosine 5'-phosphate + H2O <=> Xanthosine + Orthophosphate (R02719, EC 3.1.3.5). Catalysed by 5'/3'-nucleotidase: surE (ACFWUL_08510).
* (S)-Lactate <=> Pyruvate. (S)-Lactate + NAD+ <=> Pyruvate + NADH + H+ (R00703, EC 1.1.1.27). Catalysed by L-lactate dehydrogenase: ACFWUL_02200, ACFWUL_07965.
* 5-Phosphoribosylamine <=> 5-Phospho-alpha-D-ribose 1-diphosphate. 5-Phosphoribosylamine + Diphosphate + L-Glutamate <=> L-Glutamine + 5-Phospho-alpha-D-ribose 1-diphosphate + H2O (R01072, EC 2.4.2.14). Catalysed by amidophosphoribosyltransferase: purF (ACFWUL_08195).
* Apo-[acyl-carrier protein] <=> Acyl-carrier protein. CoA + Apo-[acyl-carrier protein] <=> Adenosine 3',5'-bisphosphate + Acyl-carrier protein (R01625, EC 2.7.8.7). Catalysed by holo-[acyl-carrier protein] synthase: acpS (ACFWUL_02745).
* N-Acetylornithine <=> N-Acetyl-L-glutamate 5-semialdehyde. N-Acetylornithine + 2-Oxoglutarate <=> N-Acetyl-L-glutamate 5-semialdehyde + L-Glutamate (R02283, EC 2.6.1.11). Catalysed by acetylornithine/N-succinyldiaminopimelate aminotransferase: ACFWUL_09180.
* 5-Phosphoribosylamine <=> 5'-Phosphoribosylglycinamide. ATP + 5-Phosphoribosylamine + Glycine <=> ADP + Orthophosphate + 5'-Phosphoribosylglycinamide (R04144, EC 6.3.4.13). Catalysed by phosphoribosylamine---glycine ligase: purD (ACFWUL_08175).
* 5'-Phosphoribosylglycinamide <=> 5'-Phosphoribosyl-N-formylglycinamide. 10-Formyltetrahydrofolate + 5'-Phosphoribosylglycinamide <=> Tetrahydrofolate + 5'-Phosphoribosyl-N-formylglycinamide (R04325, EC 2.1.2.2). Catalysed by phosphoribosylglycinamide formyltransferase 1: ACFWUL_08185.
* 2-(Formamido)-N1-(5'-phosphoribosyl)acetamidine <=> Aminoimidazole ribotide. ATP + 2-(Formamido)-N1-(5'-phosphoribosyl)acetamidine <=> ADP + Orthophosphate + Aminoimidazole ribotide (R04208, EC 6.3.3.1). Catalysed by phosphoribosylformylglycinamidine cyclo-ligase: purM (ACFWUL_08190).
* 1-(5-Phospho-D-ribosyl)-5-amino-4-imidazolecarboxylate <=> 1-(5'-Phosphoribosyl)-5-amino-4-(N-succinocarboxamide)-imidazole. ATP + 1-(5-Phospho-D-ribosyl)-5-amino-4-imidazolecarboxylate + L-Aspartate <=> ADP + Orthophosphate + 1-(5'-Phosphoribosyl)-5-amino-4-(N-succinocarboxamide)-imidazole (R04591, EC 6.3.2.6). Catalysed by phosphoribosylaminoimidazole-succinocarboxamide synthase: purC (ACFWUL_08200).
* 1-(5'-Phosphoribosyl)-5-amino-4-(N-succinocarboxamide)-imidazole <=> 1-(5'-Phosphoribosyl)-5-amino-4-imidazolecarboxamide. 1-(5'-Phosphoribosyl)-5-amino-4-(N-succinocarboxamide)-imidazole <=> Fumarate + 1-(5'-Phosphoribosyl)-5-amino-4-imidazolecarboxamide (R04559, EC 4.3.2.2). Catalysed by adenylosuccinate lyase: purB (ACFWUL_10905).
* 1-(5'-Phosphoribosyl)-5-amino-4-imidazolecarboxamide <=> 1-(5'-Phosphoribosyl)-5-formamido-4-imidazolecarboxamide. 10-Formyltetrahydrofolate + 1-(5'-Phosphoribosyl)-5-amino-4-imidazolecarboxamide <=> Tetrahydrofolate + 1-(5'-Phosphoribosyl)-5-formamido-4-imidazolecarboxamide (R04560, EC 2.1.2.3). Catalysed by phosphoribosylaminoimidazolecarboxamide formyltransferase / IMP cyclohydrolase: purH.
* UDP-glucose <=> D-Glucose 1-phosphate. UTP + D-Glucose 1-phosphate <=> Diphosphate + UDP-glucose (R00289, EC 2.7.7.9). Catalysed by UTP--glucose-1-phosphate uridylyltransferase: galU (ACFWUL_04250).

Modules complete in this genome
* Lysine biosynthesis, DAP aminotransferase pathway, aspartate => lysine (M00527)
* Tryptophan biosynthesis, chorismate => tryptophan (M00023)
